A KEGG organism pathway
Organism: Corynebacterium pseudotuberculosis 1002 (Prokaryotes > Bacteria > Actinomycetota > Corynebacterium)
Genes are placed on KEGG's reference pathway by orthology. The organism may not use every step.

Reactions
  1-Hydroxymethylnaphthalene => 1-Naphthaldehyde. 1-Hydroxymethylnaphthalene + NAD+ <=> 1-Naphthaldehyde + NADH + H+ (R06917, EC 1.1.1.1). Catalysed by alcohol dehydrogenase, propanol-preferring: adhP (CP1002_03595).
  (2-Naphthyl)methanol => 2-Naphthaldehyde. (2-Naphthyl)methanol + NAD+ <=> 2-Naphthaldehyde + NADH + H+ (R06927, EC 1.1.1.1). Catalysed by alcohol dehydrogenase, propanol-preferring: adhP.

This pathway is Degradation of aromatic compounds - Corynebacterium pseudotuberculosis 1002.
KEGG pathway cpk01220
Class: Pathway map
